Riboflavin metabolism - Thermosipho sp. 1063
KEGG pathway thp00740
Organism: Thermosipho sp. 1063 (Prokaryotes > Bacteria > Thermotogota > Thermosipho)
Derived from the reference map by orthology, which does not show that the pathway is active here.
Class: Metabolism > Metabolism of cofactors and vitamins

## Riboflavin biosynthesis, plants and bacteria, GTP => riboflavin/FMN/FAD (module M00125, partly present)
Step 1: GTP => 2,5-Diamino-6-(5-phospho-D-ribosylamino)pyrimidin-4(3H)-one. GTP + 4 H2O <=> Formate + 2,5-Diamino-6-(5-phospho-D-ribosylamino)pyrimidin-4(3H)-one + 2 Orthophosphate (R00425, EC 3.5.4.25). Catalysed by 3,4-dihydroxy 2-butanone 4-phosphate synthase / GTP cyclohydrolase II: BG95_01360.
Step 2: 2,5-Diamino-6-(5-phospho-D-ribosylamino)pyrimidin-4(3H)-one => 5-Amino-6-(5'-phosphoribosylamino)uracil. 2,5-Diamino-6-(5-phospho-D-ribosylamino)pyrimidin-4(3H)-one + H2O <=> 5-Amino-6-(5'-phosphoribosylamino)uracil + Ammonia (R03459, EC 3.5.4.26). Catalysed by diaminohydroxyphosphoribosylaminopyrimidine deaminase / 5-amino-6-(5-phosphoribosylamino)uracil reductase: BG95_01370.
Step 3: 5-Amino-6-(5'-phosphoribosylamino)uracil => 5-Amino-6-(5'-phospho-D-ribitylamino)uracil. 5-Amino-6-(5'-phospho-D-ribitylamino)uracil + NADP+ <=> 5-Amino-6-(5'-phosphoribosylamino)uracil + NADPH + H+ (R03458, EC 1.1.1.193). Catalysed by diaminohydroxyphosphoribosylaminopyrimidine deaminase / 5-amino-6-(5-phosphoribosylamino)uracil reductase: BG95_01370.
Step 4: 5-Amino-6-(5'-phospho-D-ribitylamino)uracil => 5-Amino-6-(1-D-ribitylamino)uracil. Reaction R07280. No gene is listed for this step.
Step 5: New starting compound: D-Ribulose 5-phosphate => L-3,4-Dihydroxybutan-2-one 4-phosphate. D-Ribulose 5-phosphate <=> L-3,4-Dihydroxybutan-2-one 4-phosphate + Formate (R07281, EC 4.1.99.12). Catalysed by 3,4-dihydroxy 2-butanone 4-phosphate synthase / GTP cyclohydrolase II: BG95_01360.
Step 6: 5-Amino-6-(1-D-ribitylamino)uracil + L-3,4-Dihydroxybutan-2-one 4-phosphate => 6,7-Dimethyl-8-(D-ribityl)lumazine. 5-Amino-6-(1-D-ribitylamino)uracil + L-3,4-Dihydroxybutan-2-one 4-phosphate <=> 6,7-Dimethyl-8-(D-ribityl)lumazine + 2 H2O + Orthophosphate (R04457, EC 2.5.1.78). Catalysed by 6,7-dimethyl-8-ribityllumazine synthase: ribH (BG95_01355).
Step 7: 6,7-Dimethyl-8-(D-ribityl)lumazine => Riboflavin. 2 6,7-Dimethyl-8-(D-ribityl)lumazine <=> Riboflavin + 5-Amino-6-(1-D-ribitylamino)uracil (R00066, EC 2.5.1.9). Catalysed by riboflavin synthase: BG95_01365.
Step 8: Riboflavin => FMN. ATP + Riboflavin <=> ADP + FMN (R00549, EC 2.7.1.26). Catalysed by riboflavin kinase / FMN adenylyltransferase: BG95_02960.
Step 9: FMN => FAD. ATP + FMN <=> Diphosphate + FAD (R00161, EC 2.7.7.2). Catalysed by riboflavin kinase / FMN adenylyltransferase: BG95_02960.

## Further reactions
- Dimethylallyl diphosphate => Dimethylallyl phosphate. Dimethylallyl diphosphate + H2O <=> Dimethylallyl phosphate + Orthophosphate (R12896, EC 3.6.1.-). Catalysed by ADP-ribose diphosphatase: BG95_06250.
